Membrane Lipid Metabolism in Eubacterium pyruvativorans i6
Subsystem of EMBL GEMs Eubacterium pyruvativorans i6, a genome-scale metabolic model of Eubacterium pyruvativorans i6. It holds 44 reactions and 16 genes.
The model file names no subsystems; reactions are grouped by the subsystem or pathway that their identifiers have in BiGG, VMH, KEGG or MetaCyc, so a group may be only a fragment of its pathway.

- 3-Oxododecanoyl-CoA + CoA → Acetyl-CoA + Decanoyl-CoA (n-C10:0CoA) in the cytosol. Acetyl-CoA C-acyltransferase (decanoyl-CoA) (r) (EC 2.3.1.9), encoded by BLQ24_RS05950.
- 2 Acetyl-CoA ⇌ Acetoacetyl-CoA + CoA in the cytosol. Acetyl-CoA C-acetyltransferase (EC 2.3.1.9), encoded by BLQ24_RS05950 or BLQ24_RS09005.
- Acetoacetyl-CoA + H+ + NADH ⇌ (S)-3-Hydroxybutanoyl-CoA + NAD+ in the cytosol. 3-hydroxyacyl-CoA dehydrogenase (acetoacetyl-CoA) (EC 1.1.1.35), encoded by BLQ24_RS02100.
- (S)-3-Hydroxybutanoyl-CoA ⇌ Crotonoyl-CoA + H2O in the cytosol. 3-hydroxyacyl-CoA dehydratase (3-hydroxybutanoyl-CoA) (EC 4.2.1.55), encoded by BLQ24_RS05920.
- Butanoyl-CoA + FAD ⇌ Crotonoyl-CoA + FADH2 in the cytosol. Acyl-CoA dehydrogenase (butanoyl-CoA) (EC 1.3.99.3), encoded by BLQ24_RS05930 or BLQ24_RS06410.
- Acetyl-CoA + Butanoyl-CoA ⇌ 3-Oxohexanoyl-CoA + CoA in the cytosol. Acetyl-CoA C-acyltransferase (butanoyl-CoA) (r) (EC 2.3.1.9), encoded by BLQ24_RS05950 or BLQ24_RS09005.
- 3-Oxohexanoyl-CoA + H+ + NADH ⇌ (S)-3-Hydroxyhexanoyl-CoA + NAD+ in the cytosol. 3-hydroxyacyl-CoA dehydrogenase (3-oxohexanoyl-CoA) (EC 1.1.1.35), encoded by BLQ24_RS02100.
- (S)-3-Hydroxyhexanoyl-CoA ⇌ H2O + Trans-Hex-2-enoyl-CoA in the cytosol. 3-hydroxyacyl-CoA dehydratase (3-hydroxyhexanoyl-CoA) (EC 4.2.1.74), encoded by BLQ24_RS05920.
- FAD + Hexanoyl-CoA (n-C6:0CoA) ⇌ FADH2 + Trans-Hex-2-enoyl-CoA in the cytosol. Acyl-CoA dehydrogenase (hexanoyl-CoA) (EC 1.3.99.3), encoded by BLQ24_RS05930 or BLQ24_RS06410.
- Acetyl-CoA + Hexanoyl-CoA (n-C6:0CoA) ⇌ 3-Oxooctanoyl-CoA + CoA in the cytosol. Acetyl-CoA C-acyltransferase (hexanoyl-CoA) (r) (EC 2.3.1.9), encoded by BLQ24_RS05950.
- 3-Oxooctanoyl-CoA + H+ + NADH ⇌ (S)-3-Hydroxyoctanoyl-CoA + NAD+ in the cytosol. 3-hydroxyacyl-CoA dehydrogenase (3-oxooctanoyl-CoA) (EC 1.1.1.35), encoded by BLQ24_RS02100.
- (S)-3-Hydroxyoctanoyl-CoA ⇌ H2O + Trans-Oct-2-enoyl-CoA in the cytosol. 3-hydroxyacyl-CoA dehydratase (3-hydroxyoctanoyl-CoA) (EC 4.2.1.74), encoded by BLQ24_RS05920.
- FAD + Octanoyl-CoA (n-C8:0CoA) ⇌ FADH2 + Trans-Oct-2-enoyl-CoA in the cytosol. Acyl-CoA dehydrogenase (octanoyl-CoA) (EC 1.3.99.3), encoded by BLQ24_RS05930.
- Acetyl-CoA + Octanoyl-CoA (n-C8:0CoA) ⇌ 3-Oxodecanoyl-CoA + CoA in the cytosol. Acetyl-CoA C-acyltransferase (octanoyl-CoA) (r) (EC 2.3.1.9), encoded by BLQ24_RS05950.
- 3-Oxodecanoyl-CoA + H+ + NADH ⇌ (S)-3-Hydroxydecanoyl-CoA + NAD+ in the cytosol. 3-hydroxyacyl-CoA dehydrogenase (3-oxodecanoyl-CoA) (EC 1.1.1.35), encoded by BLQ24_RS02100.
- (S)-3-Hydroxydecanoyl-CoA ⇌ Trans-Dec-2-enoyl-CoA + H2O in the cytosol. 3-hydroxyacyl-CoA dehydratase (3-hydroxydecanoyl-CoA) (EC 4.2.1.74), encoded by BLQ24_RS05920.
- Decanoyl-CoA (n-C10:0CoA) + FAD ⇌ Trans-Dec-2-enoyl-CoA + FADH2 in the cytosol. Acyl-CoA dehydrogenase (decanoyl-CoA) (EC 1.3.99.3), encoded by BLQ24_RS05930.
- Acetyl-CoA + Dodecanoyl-CoA (n-C12:0CoA) ⇌ 3-Oxotetradecanoyl-CoA + CoA in the cytosol. Acetyl-CoA C-acyltransferase (dodecanoyl-CoA) (r) (EC 2.3.1.9), encoded by BLQ24_RS05950.
- 3-Oxotetradecanoyl-CoA + H+ + NADH ⇌ (S)-3-Hydroxytetradecanoyl-CoA + NAD+ in the cytosol. 3-hydroxyacyl-CoA dehydrogenase (3-oxotetradecanoyl-CoA) (EC 1.1.1.35), encoded by BLQ24_RS02100.
- (S)-3-Hydroxytetradecanoyl-CoA ⇌ H2O + Trans-Tetradec-2-enoyl-CoA in the cytosol. 3-hydroxyacyl-CoA dehydratase (3-hydroxytetradecanoyl-CoA) (EC 4.2.1.74), encoded by BLQ24_RS05920.
- FAD + Tetradecanoyl-CoA (n-C14:0CoA) ⇌ FADH2 + Trans-Tetradec-2-enoyl-CoA in the cytosol. Acyl-CoA dehydrogenase (tetradecanoyl-CoA) (EC 1.3.99.3), encoded by BLQ24_RS05930.
- Tetradecenoyl-CoA (n-C14:1CoA) ⇌ Trans-Tetradec-2-enoyl-CoA in the cytosol. 3-cis-2-trans-enoyl-CoA isomerase (EC 5.3.3.8), encoded by BLQ24_RS05920.
- Acetyl-CoA + Tetradecanoyl-CoA (n-C14:0CoA) ⇌ 3-Oxohexadecanoyl-CoA + CoA in the cytosol. Acetyl-CoA C-acyltransferase (tetradecanoyl-CoA) (r) (EC 2.3.1.9), encoded by BLQ24_RS05950.
- 3-Oxohexadecanoyl-CoA + H+ + NADH ⇌ (S)-3-Hydroxyhexadecanoyl-CoA + NAD+ in the cytosol. 3-hydroxyacyl-CoA dehydrogenase (3-oxohexadecanoyl-CoA) (EC 1.1.1.35), encoded by BLQ24_RS02100.
- (S)-3-Hydroxyhexadecanoyl-CoA ⇌ H2O + Trans-Hexadec-2-enoyl-CoA in the cytosol. 3-hydroxyacyl-CoA dehydratase (3-hydroxyhexadecanoyl-CoA) (EC 4.2.1.74), encoded by BLQ24_RS05920.
- FAD + Palmitoyl-CoA (n-C16:0CoA) ⇌ FADH2 + Trans-Hexadec-2-enoyl-CoA in the cytosol. Acyl-CoA dehydrogenase (hexadecanoyl-CoA) (EC 1.3.99.3), encoded by BLQ24_RS05930.
- Hexadecenoyl-CoA (n-C16:1CoA) ⇌ Trans-Hexadec-2-enoyl-CoA in the cytosol. 3-cis-2-trans-enoyl-CoA isomerase (EC 5.3.3.8), encoded by BLQ24_RS05920.
- 3-Oxooctadecanoyl-CoA + CoA ⇌ Acetyl-CoA + Palmitoyl-CoA (n-C16:0CoA) in the cytosol. Acetyl-CoA acyltransferase (hexadecanoyl-CoA), (r), encoded by BLQ24_RS05950.
- Acetyl-CoA + ATP + Bicarbonate → ADP + H+ + Malonyl-CoA + Phosphate in the cytosol. Acetyl-CoA carboxylase (EC 6.4.1.2), encoded by accB and accC and accA and WP_090163893.1.
- Acyl carrier protein + Malonyl-CoA ⇌ CoA + Malonyl-[acyl-carrier protein] in the cytosol. Malonyl-CoA-ACP transacylase (EC 2.3.1.86), encoded by acpP and fabD.
- Acetyl-ACP + H+ + Malonyl-[acyl-carrier protein] → Acyl carrier protein + Acetoacetyl-ACP + CO2 in the cytosol. Beta-ketoacyl-ACP synthase (EC 2.3.1.86), encoded by BLQ24_RS06490 or fabF or (BLQ24_RS06490 and fabF).
- Acyl carrier protein + Acetyl-CoA ⇌ Acetyl-ACP + CoA in the cytosol. Acetyl-CoA ACP transacylase (EC 2.3.1.86), encoded by BLQ24_RS06490 or fabF or (acpP and BLQ24_RS06490).
- Acetyl-CoA + H+ + Malonyl-[acyl-carrier protein] → Acetoacetyl-ACP + CO2 + CoA in the cytosol. Beta-ketoacyl-ACP synthase (2) (EC 2.3.1.180), encoded by BLQ24_RS06490 or fabF or (BLQ24_RS06490 and fabF).
- Dodecanoyl-ACP (n-C12:0ACP) + 2 H+ + Malonyl-[acyl-carrier protein] + NADPH → (R)-3-Hydroxytetradecanoyl-[acyl-carrier protein] + Acyl carrier protein + CO2 + NADP+ in the cytosol. 3-hydroxy-myristoyl-ACP synthesis, encoded by BLQ24_RS06490 and fabG and fabF.
- H+ + Malonyl-[acyl-carrier protein] → Acetyl-ACP + CO2 in the cytosol. Malonyl-ACP decarboxylase (EC 4.1.1.87), encoded by BLQ24_RS06490 or fabF.
- Dodecanoyl-CoA (n-C12:0CoA) + FAD → Trans-Dodec-2-enoyl-CoA + FADH2 in the cytosol. Acyl-CoA dehydrogenase (dodecanoyl-CoA) (EC 1.3.99.3), encoded by BLQ24_RS05930.
- (S)-3-Hydroxydodecanoyl-CoA ⇌ Trans-Dodec-2-enoyl-CoA + H2O in the cytosol. 3-hydroxyacyl-CoA dehydratase (3-hydroxydodecanoyl-CoA) (EC 4.2.1.74), encoded by BLQ24_RS05920.
- FAD + Stearoyl-CoA (n-C18:0CoA) ⇌ FADH2 + Trans-Octadec-2-enoyl-CoA in the cytosol. Acyl-CoA dehydrogenase (octadecanoyl-CoA), encoded by BLQ24_RS05930.
- Octadecenoyl-CoA (n-C18:1CoA) ⇌ Trans-Octadec-2-enoyl-CoA in the cytosol. 3-cis-2-trans-enoyl-CoA isomerase (EC 5.3.3.8), encoded by BLQ24_RS05920.
- (S)-3-Hydroxyoctadecanoyl-CoA ⇌ H2O + Trans-Octadec-2-enoyl-CoA in the cytosol. 3-hydroxyacyl-CoA dehydratase (3-hydroxyoctadecanoyl-CoA) (EC 4.2.1.134), encoded by BLQ24_RS05920.
- 3-Oxododecanoyl-CoA + H+ + NADH ⇌ (S)-3-Hydroxydodecanoyl-CoA + NAD+ in the cytosol. 3-hydroxyacyl-CoA dehydrogenase (3-oxododecanoyl-CoA) (EC 1.1.1.35), encoded by BLQ24_RS02100.
- 3-Oxooctadecanoyl-CoA + H+ + NADH ⇌ (S)-3-Hydroxyoctadecanoyl-CoA + NAD+ in the cytosol. 3-hydroxyacyl-CoA dehydrogenase (3-oxooctadecanoyl-CoA), peroxisomal (EC 1.1.1.35), encoded by BLQ24_RS02100.
- H2O + 0.02 CDPdiacylglycerol (E coli) → CMP + 2 H+ + 0.02 Phosphatidate (E.coli) in the cytosol. CDP-Diacylglycerol pyrophostatase (Ecoli), no gene assigned.
- CTP + H+ + 0.02 Phosphatidate (E.coli) ⇌ Diphosphate + 0.02 CDPdiacylglycerol (E coli) in the cytosol. CDP-Diacylglycerol synthetase (Ecoli), encoded by BLQ24_RS02435.